Cardiolipin Biosynthesis CL(14:0/14:0/i-17:0/i-21:0) (SMP0273674)

Organism: Mus musculus
Category: Metabolite Pathway / Metabolic

Summary
Cardiolipin (CL) is an important component of the inner mitochondrial membrane where it constitutes about 20% of the total lipid composition. It is essential for the optimal function of numerous enzymes that are involved in mitochondrial energy metabolism (Wikipedia). Cardiolipin biosynthesis occurs mainly in the mitochondria, but there also exists an alternative synthesis route for CDP-diacylglycerol that takes place in the endoplasmic reticulum. This second route may supplement this pathway. All membrane-localized enzymes are coloured dark green in the image. First, dihydroxyacetone phosphate (or glycerone phosphate) from glycolysis is used by the cytosolic enzyme glycerol-3-phosphate dehydrogenase [NAD(+)] to synthesize sn-glycerol 3-phosphate. Second, the mitochondrial outer membrane enzyme glycerol-3-phosphate acyltransferase esterifies an acyl-group to the sn-1 position of sn-glycerol 3-phosphate to form 1-acyl-sn-glycerol 3-phosphate (lysophosphatidic acid or LPA). Third, the enzyme 1-acyl-sn-glycerol-3-phosphate acyltransferase converts LPA into phosphatidic acid (PA or 1,2-diacyl-sn-glycerol 3-phosphate) by esterifying an acyl-group to the sn-2 position of the glycerol backbone. PA is then transferred to the inner mitochondrial membrane to continue cardiolipin synthesis. Fourth, magnesium-dependent phosphatidate cytidylyltransferase catalyzes the conversion of PA into CDP-diacylglycerol. Fifth, CDP-diacylglycerol--glycerol-3-phosphate 3-phosphatidyltransferase synthesizes phosphatidylglycerophosphate (PGP). Sixth, phosphatidylglycerophosphatase and protein-tyrosine phosphatase dephosphorylates PGP to form phosphatidylglycerol (PG). Last, cardiolipin synthase catalyzes the synthesis of cardiolipin by transferring a phosphatidyl group from a second CDP-diacylglycerol to PG. It requires a divalent metal cation cofactor.

References
PMID 3027100, PMID 3755721, PMID 3015943, PMID 1721057, PMID 16682971, PMID 16141072